Cardiolipin Biosynthesis CL(16:1(9Z)/16:1(9Z)/20:3(8Z,11Z,14Z)/20:4(5Z,8Z,11Z,14Z)) (SMP0084000, PW085018)

Organism: Caenorhabditis elegans
Category: Metabolite Pathway / Metabolic

Steps:
1. NADH + Dihydroxyacetone phosphate + Hydrogen Ion => NAD + Glycerol 3-phosphate; enzyme: Glycerol-3-phosphate dehydrogenase [NAD(+)], cytoplasmic (gpdh-2)
2. Palmitoleyl-CoA + Glycerol 3-phosphate => Coenzyme A + LPA(16:1(9Z)/0:0); enzyme: Probable glycerol-3-phosphate acyltransferase, mitochondrial (acl-6)
3. LPA(16:1(9Z)/0:0) + Palmitoleyl-CoA => Coenzyme A + PA(16:1(9Z)/16:1(9Z)); enzyme: Putative 1-acyl-sn-glycerol-3-phosphate acyltransferase acl-1 (acl-1)
4. Transport: PA(16:1(9Z)/16:1(9Z)) [Mitochondrial Outer Membrane] => PA(16:1(9Z)/16:1(9Z)) [Mitochondrial Inner Membrane]
5. Cytidine triphosphate + PA(16:1(9Z)/16:1(9Z)) => CDP-DG(16:1(9Z)/16:1(9Z)) + Pyrophosphate; enzyme: Phosphatidate cytidylyltransferase (cdgs-1); EC 2.7.7.41
6. CDP-DG(16:1(9Z)/16:1(9Z)) + Glycerol 3-phosphate => Cytidine monophosphate + PGP(16:1(9Z)/16:1(9Z)); enzyme: CDP-diacylglycerol--glycerol-3-phosphate 3-phosphatidyltransferase (pgs-1); EC 2.7.8.5
7. PGP(16:1(9Z)/16:1(9Z)) + Water => PG(16:1(9Z)/16:1(9Z)) + Phosphate; enzyme: Uncharacterized protein (F13D11.3)
8. CDP-DG(20:3(8Z,11Z,14Z)/20:4(5Z,8Z,11Z,14Z)) + PG(16:1(9Z)/16:1(9Z)) => CL(16:1(9Z)/16:1(9Z)/20:3(8Z,11Z,14Z)/20:4(5Z,8Z,11Z,14Z)) + Cytidine monophosphate; enzyme: Probable cardiolipin synthase (CMP-forming) (crls-1)

Linked pathways:
Glycolysis via Dihydroxyacetone phosphate

Proteins:
Probable glycerol-3-phosphate dehydrogenase 2 (gpdh-2, P34517); Probable cardiolipin synthase (CMP-forming) (crls-1, O01916); Uncharacterized protein (F13D11.3, Q19388); CDP-diacylglycerol--glycerol-3-phosphate 3-phosphatidyltransferase (pgs-1, Q9BL79); Phosphatidate cytidylyltransferase (cdgs-1, P53439); Putative 1-acyl-sn-glycerol-3-phosphate acyltransferase acl-1 (acl-1, Q93841); Probable glycerol-3-phosphate acyltransferase, mitochondrial (acl-6, Q22949)

Metabolites:
CDP-DG(16:1(9Z)/16:1(9Z)); CDP-DG(20:3(8Z,11Z,14Z)/20:4(5Z,8Z,11Z,14Z)); CL(16:1(9Z)/16:1(9Z)/20:3(8Z,11Z,14Z)/20:4(5Z,8Z,11Z,14Z)); Coenzyme A; Cytidine monophosphate; Cytidine triphosphate; Dihydroxyacetone phosphate; Glycerol 3-phosphate; Hydrogen Ion; LPA(16:1(9Z)/0:0); NAD; NADH; PA(16:1(9Z)/16:1(9Z)); PG(16:1(9Z)/16:1(9Z)); PGP(16:1(9Z)/16:1(9Z)); Palmitoleyl-CoA; Phosphate; Pyrophosphate; Water

Description:
Cardiolipin (CL) is an important component of the inner mitochondrial membrane where it constitutes about 20% of the total lipid composition. It is essential for the optimal function of numerous enzymes that are involved in mitochondrial energy metabolism (Wikipedia). Cardiolipin biosynthesis occurs mainly in the mitochondria, but there also exists an alternative synthesis route for CDP-diacylglycerol that takes place in the endoplasmic reticulum. This second route may supplement this pathway. All membrane-localized enzymes are coloured dark green in the image. First, dihydroxyacetone phosphate (or glycerone phosphate) from glycolysis is used by the cytosolic enzyme glycerol-3-phosphate dehydrogenase [NAD(+)] to synthesize sn-glycerol 3-phosphate. Second, the mitochondrial outer membrane enzyme glycerol-3-phosphate acyltransferase esterifies an acyl-group to the sn-1 position of sn-glycerol 3-phosphate to form 1-acyl-sn-glycerol 3-phosphate (lysophosphatidic acid or LPA). Third, the enzyme 1-acyl-sn-glycerol-3-phosphate acyltransferase converts LPA into phosphatidic acid (PA or 1,2-diacyl-sn-glycerol 3-phosphate) by esterifying an acyl-group to the sn-2 position of the glycerol backbone. PA is then transferred to the inner mitochondrial membrane to continue cardiolipin synthesis. Fourth, magnesium-dependent phosphatidate cytidylyltransferase catalyzes the conversion of PA into CDP-diacylglycerol. Fifth, CDP-diacylglycerol--glycerol-3-phosphate 3-phosphatidyltransferase synthesizes phosphatidylglycerophosphate (PGP). Sixth, phosphatidylglycerophosphatase and protein-tyrosine phosphatase dephosphorylates PGP to form phosphatidylglycerol (PG). Last, cardiolipin synthase catalyzes the synthesis of cardiolipin by transferring a phosphatidyl group from a second CDP-diacylglycerol to PG.

References:
PMID 22409430, PMID 28978773, PMID 26121959, PMID 7906398, PMID 9851916, PMID 24449268